Cardiolipin Biosynthesis CL(18:2(9Z,12Z)/18:2(9Z,12Z)/18:0/18:1(9Z)) (SMP0657552)

Organism: Rattus norvegicus
Category: Metabolite Pathway / Metabolic
Propagated by homology from SMP0217651

Description:
Cardiolipin (CL) is an important component of the inner mitochondrial membrane where it constitutes about 20% of the total lipid composition. It is essential for the optimal function of numerous enzymes that are involved in mitochondrial energy metabolism (Wikipedia). Cardiolipin biosynthesis occurs mainly in the mitochondria, but there also exists an alternative synthesis route for CDP-diacylglycerol that takes place in the endoplasmic reticulum. This second route may supplement this pathway. All membrane-localized enzymes are coloured dark green in the image. First, dihydroxyacetone phosphate (or glycerone phosphate) from glycolysis is used by the cytosolic enzyme glycerol-3-phosphate dehydrogenase [NAD(+)] to synthesize sn-glycerol 3-phosphate. Second, the mitochondrial outer membrane enzyme glycerol-3-phosphate acyltransferase esterifies an acyl-group to the sn-1 position of sn-glycerol 3-phosphate to form 1-acyl-sn-glycerol 3-phosphate (lysophosphatidic acid or LPA). Third, the enzyme 1-acyl-sn-glycerol-3-phosphate acyltransferase converts LPA into phosphatidic acid (PA or 1,2-diacyl-sn-glycerol 3-phosphate) by esterifying an acyl-group to the sn-2 position of the glycerol backbone. PA is then transferred to the inner mitochondrial membrane to continue cardiolipin synthesis. Fourth, magnesium-dependent phosphatidate cytidylyltransferase catalyzes the conversion of PA into CDP-diacylglycerol. Fifth, CDP-diacylglycerol--glycerol-3-phosphate 3-phosphatidyltransferase synthesizes phosphatidylglycerophosphate (PGP). Sixth, phosphatidylglycerophosphatase and protein-tyrosine phosphatase dephosphorylates PGP to form phosphatidylglycerol (PG). Last, cardiolipin synthase catalyzes the synthesis of cardiolipin by transferring a phosphatidyl group from a second CDP-diacylglycerol to PG. It requires a divalent metal cation cofactor.

References:
PMID 15057822, PMID 22673903, PMID 15489334, PMID 15632090